A KEGG organism pathway
Organism: Halobacterium sp. DL1 (Prokaryotes > Archaea > Methanobacteriota > Halobacterium)
Genes are placed on KEGG's reference pathway by orthology. The organism may not use every step.

Reaction sequence 1
1. Pyruvate => (S)-2-Acetolactate. (S)-2-Acetolactate + CO2 <=> 2 Pyruvate (R00226, EC 2.2.1.6). Catalysed by acetolactate synthase I/II/III large subunit: HALDL1_10200, HALDL1_13975; acetolactate synthase I/III small subunit: HALDL1_13980.
2. (S)-2-Acetolactate <=> 3-Hydroxy-3-methyl-2-oxobutanoic acid (R05071, EC 1.1.1.86). Catalysed by ketol-acid reductoisomerase: HALDL1_13985.
3. 3-Hydroxy-3-methyl-2-oxobutanoic acid => (R)-2,3-Dihydroxy-3-methylbutanoate. (R)-2,3-Dihydroxy-3-methylbutanoate + NADP+ <=> 3-Hydroxy-3-methyl-2-oxobutanoic acid + NADPH + H+ (R04440, EC 1.1.1.86). Catalysed by ketol-acid reductoisomerase: HALDL1_13985.
  Alternative to steps 2-3: (S)-2-Acetolactate => (R)-2,3-Dihydroxy-3-methylbutanoate. (R)-2,3-Dihydroxy-3-methylbutanoate + NADP+ <=> (S)-2-Acetolactate + NADPH + H+ (R04439, EC 1.1.1.86). Catalysed by ketol-acid reductoisomerase: HALDL1_13985.
4. (R)-2,3-Dihydroxy-3-methylbutanoate => 3-Methyl-2-oxobutanoic acid. (R)-2,3-Dihydroxy-3-methylbutanoate <=> 3-Methyl-2-oxobutanoic acid + H2O (R04441, EC 4.2.1.9). Catalysed by dihydroxy-acid dehydratase: HALDL1_13530.
5. 3-Methyl-2-oxobutanoic acid <=> L-Valine. L-Valine + 2-Oxoglutarate <=> 3-Methyl-2-oxobutanoic acid + L-Glutamate (R01214, EC 2.6.1.42). Catalysed by branched-chain amino acid aminotransferase: HALDL1_06075, HALDL1_15510.
6. New starting compound: 2-Oxobutanoate => (S)-2-Aceto-2-hydroxybutanoate. Pyruvate + 2-Oxobutanoate <=> (S)-2-Aceto-2-hydroxybutanoate + CO2 (R08648, EC 2.2.1.6). Catalysed by acetolactate synthase I/II/III large subunit: HALDL1_10200, HALDL1_13975; acetolactate synthase I/III small subunit: HALDL1_13980.
7. (S)-2-Aceto-2-hydroxybutanoate <=> (R)-3-Hydroxy-3-methyl-2-oxopentanoate (R05069, EC 1.1.1.86). Catalysed by ketol-acid reductoisomerase: HALDL1_13985.
8. (R)-3-Hydroxy-3-methyl-2-oxopentanoate => (R)-2,3-Dihydroxy-3-methylpentanoate. (R)-2,3-Dihydroxy-3-methylpentanoate + NADP+ <=> (R)-3-Hydroxy-3-methyl-2-oxopentanoate + NADPH + H+ (R05068, EC 1.1.1.86). Catalysed by ketol-acid reductoisomerase: HALDL1_13985.
9. (R)-2,3-Dihydroxy-3-methylpentanoate => (S)-3-Methyl-2-oxopentanoic acid. (R)-2,3-Dihydroxy-3-methylpentanoate <=> (S)-3-Methyl-2-oxopentanoic acid + H2O (R05070, EC 4.2.1.9). Catalysed by dihydroxy-acid dehydratase: HALDL1_13530.
10. (S)-3-Methyl-2-oxopentanoic acid <=> L-Isoleucine. L-Isoleucine + 2-Oxoglutarate <=> (S)-3-Methyl-2-oxopentanoic acid + L-Glutamate (R02199, EC 2.6.1.42). Catalysed by branched-chain amino acid aminotransferase: HALDL1_06075, HALDL1_15510.

Reaction sequence 2
1. Oxaloacetate + Acetyl-CoA => Citrate. Citrate + CoA <=> Acetyl-CoA + H2O + Oxaloacetate (R00351, EC 2.3.3.1, 2.3.3.5). Catalysed by citrate synthase: HALDL1_12095, HALDL1_15410.
2. Citrate => Isocitrate. Citrate <=> cis-Aconitate + H2O (R01325, EC 4.2.1.3). Catalysed by aconitate hydratase: HALDL1_00170, HALDL1_02930. Then: Isocitrate <=> cis-Aconitate + H2O (R01900, EC 4.2.1.3). Catalysed by aconitate hydratase: HALDL1_00170, HALDL1_02930. Alternatively: Citrate <=> Isocitrate (R01324, EC 4.2.1.3). Catalysed by aconitate hydratase: HALDL1_00170, HALDL1_02930.
3. Isocitrate => 2-Oxoglutarate. Isocitrate + NADP+ <=> Oxalosuccinate + NADPH + H+ (R01899, EC 1.1.1.42). Catalysed by isocitrate dehydrogenase: HALDL1_14385. Then: Oxalosuccinate <=> 2-Oxoglutarate + CO2 (R00268, EC 1.1.1.42). Catalysed by isocitrate dehydrogenase: HALDL1_14385. Alternatively: Isocitrate + NADP+ <=> 2-Oxoglutarate + CO2 + NADPH + H+ (R00267, EC 1.1.1.42). Catalysed by isocitrate dehydrogenase: HALDL1_14385.

Reaction sequence 3
1. L-Glutamate => LysW-L-glutamate. L-Glutamate + alpha-Aminoadipate carrier protein LysW + ATP <=> LysW-L-glutamate + ADP + Orthophosphate (R10929, EC 6.3.2.60). Catalysed by glutamate---[amino group carrier protein] ligase: HALDL1_01655.
2. LysW-L-glutamate => LysW-L-glutamyl 5-phosphate. LysW-L-glutamate + ATP <=> LysW-L-glutamyl 5-phosphate + ADP (R10930, EC 2.7.2.19). Catalysed by [amino group carrier protein]-L-2-aminoadipate/L-glutamate 6-kinase: HALDL1_01645.
3. LysW-L-glutamyl 5-phosphate => LysW-L-glutamate 5-semialdehyde. LysW-L-glutamyl 5-phosphate + NADPH + H+ <=> LysW-L-glutamate 5-semialdehyde + NADP+ + Orthophosphate (R10931, EC 1.2.1.106). Catalysed by [amino group carrier protein]-6-phospho-L-2-aminoadipate/5-phospho-L-glutamate reductase: HALDL1_01650.
4. LysW-L-glutamate 5-semialdehyde => LysW-L-ornithine. LysW-L-glutamate 5-semialdehyde + L-Glutamate <=> LysW-L-ornithine + 2-Oxoglutarate (R10932, EC 2.6.1.-). Catalysed by [amino-group carrier protein]-gamma-(L-lysyl/L-ornithyl)-L-glutamate aminotransferase: HALDL1_01640.
5. LysW-L-ornithine => L-Ornithine. LysW-L-ornithine + H2O <=> L-Ornithine + alpha-Aminoadipate carrier protein LysW (R10933, EC 3.5.1.132). Catalysed by [amino group carrier protein]-lysine/ornithine hydrolase: HALDL1_01635.

Reaction sequence 4
1. Pyruvate => (R)-2-Methylmalate. Acetyl-CoA + Pyruvate + H2O <=> (R)-2-Methylmalate + CoA (R07399, EC 2.3.3.21). Catalysed by (R)-citramalate synthase: HALDL1_05255.
2. (R)-2-Methylmalate => 2-Methylmaleate. (R)-2-Methylmalate <=> 2-Methylmaleate + H2O (R03896, EC 4.2.1.35). Catalysed by 3-isopropylmalate/(R)-2-methylmalate dehydratase large subunit: HALDL1_13995; 3-isopropylmalate/(R)-2-methylmalate dehydratase small subunit: HALDL1_14000.
3. 2-Methylmaleate => D-erythro-3-Methylmalate. 2-Methylmaleate + H2O <=> D-erythro-3-Methylmalate (R03898, EC 4.2.1.35). Catalysed by 3-isopropylmalate/(R)-2-methylmalate dehydratase large subunit: HALDL1_13995; 3-isopropylmalate/(R)-2-methylmalate dehydratase small subunit: HALDL1_14000.
4. D-erythro-3-Methylmalate => 2-Oxobutanoate. 2-Oxobutanoate + CO2 + NADH + H+ <=> D-erythro-3-Methylmalate + NAD+ (R00994, EC 1.1.1.85). Catalysed by 3-isopropylmalate dehydrogenase: HALDL1_14005.

Reaction sequence 5
1. 3-Methyl-2-oxobutanoic acid + Acetyl-CoA => alpha-Isopropylmalate. alpha-Isopropylmalate + CoA <=> Acetyl-CoA + 3-Methyl-2-oxobutanoic acid + H2O (R01213, EC 2.3.3.13). Catalysed by 2-isopropylmalate synthase: HALDL1_13970.
2. alpha-Isopropylmalate => (2R,3S)-3-Isopropylmalate. alpha-Isopropylmalate <=> 2-Isopropylmaleate + H2O (R03968, EC 4.2.1.33). Catalysed by 3-isopropylmalate/(R)-2-methylmalate dehydratase large subunit: HALDL1_13995; 3-isopropylmalate/(R)-2-methylmalate dehydratase small subunit: HALDL1_14000. Then: (2R,3S)-3-Isopropylmalate <=> 2-Isopropylmaleate + H2O (R04001, EC 4.2.1.33). Catalysed by 3-isopropylmalate/(R)-2-methylmalate dehydratase large subunit: HALDL1_13995; 3-isopropylmalate/(R)-2-methylmalate dehydratase small subunit: HALDL1_14000.
3. (2R,3S)-3-Isopropylmalate => 4-Methyl-2-oxopentanoate. (2R,3S)-3-Isopropylmalate + NAD+ <=> (2S)-2-Isopropyl-3-oxosuccinate + NADH + H+ (R04426, EC 1.1.1.85). Catalysed by 3-isopropylmalate dehydrogenase: HALDL1_14005. Then: 4-Methyl-2-oxopentanoate + CO2 <=> (2S)-2-Isopropyl-3-oxosuccinate (R01652). Non-enzymatic.

Reaction sequence 6 (genes listed for only part of it)
1. L-2-Aminoadipate => LysW-gamma-L-alpha-aminoadipate. Reaction R09775. No gene is listed for this step.
2. LysW-gamma-L-alpha-aminoadipate => LysW-gamma-L-alpha-aminoadipyl 6-phosphate. LysW-gamma-L-alpha-aminoadipate + ATP <=> LysW-gamma-L-alpha-aminoadipyl 6-phosphate + ADP (R09776, EC 2.7.2.17). Catalysed by [amino group carrier protein]-L-2-aminoadipate/L-glutamate 6-kinase: HALDL1_01645.
3. LysW-gamma-L-alpha-aminoadipyl 6-phosphate => LysW-gamma-L-alpha-aminoadipate 6-semialdehyde. LysW-gamma-L-alpha-aminoadipyl 6-phosphate + NADPH + H+ <=> LysW-gamma-L-alpha-aminoadipate 6-semialdehyde + NADP+ + Orthophosphate (R09777, EC 1.2.1.103). Catalysed by [amino group carrier protein]-6-phospho-L-2-aminoadipate/5-phospho-L-glutamate reductase: HALDL1_01650.
4. LysW-gamma-L-alpha-aminoadipate 6-semialdehyde => LysW-gamma-L-lysine. LysW-gamma-L-alpha-aminoadipate 6-semialdehyde + L-Glutamate <=> LysW-gamma-L-lysine + 2-Oxoglutarate (R09778, EC 2.6.1.118). Catalysed by [amino-group carrier protein]-gamma-(L-lysyl/L-ornithyl)-L-glutamate aminotransferase: HALDL1_01640.
5. LysW-gamma-L-lysine => L-Lysine. LysW-gamma-L-lysine + H2O <=> L-Lysine + alpha-Aminoadipate carrier protein LysW (R09779, EC 3.5.1.130). Catalysed by [amino group carrier protein]-lysine/ornithine hydrolase: HALDL1_01635.

Reaction sequence 7 (genes listed for only part of it)
1. L-Aspartate => 4-Phospho-L-aspartate. ATP + L-Aspartate <=> ADP + 4-Phospho-L-aspartate (R00480, EC 2.7.2.4). Catalysed by aspartate kinase: HALDL1_16670.
2. 4-Phospho-L-aspartate => L-Aspartate 4-semialdehyde. L-Aspartate 4-semialdehyde + Orthophosphate + NADP+ <=> 4-Phospho-L-aspartate + NADPH + H+ (R02291, EC 1.2.1.11). Catalysed by aspartate-semialdehyde dehydrogenase: HALDL1_12530.
3. L-Aspartate 4-semialdehyde => L-2,4-Diaminobutanoate. L-Glutamate + L-Aspartate 4-semialdehyde <=> 2-Oxoglutarate + L-2,4-Diaminobutanoate (R06977, EC 2.6.1.76). Catalysed by diaminobutyrate-2-oxoglutarate transaminase: HALDL1_04425, HALDL1_11280.
4. L-2,4-Diaminobutanoate => N(gamma)-Acetyldiaminobutyrate. Reaction R06978. No gene is listed for this step.
5. N(gamma)-Acetyldiaminobutyrate => Ectoine. Reaction R06979. No gene is listed for this step.

Further reactions
  L-Glutamate => N-Acetyl-L-glutamate. Acetyl-CoA + L-Glutamate <=> CoA + N-Acetyl-L-glutamate (R00259, EC 2.3.1.1). Catalysed by amino-acid N-acetyltransferase: HALDL1_07200.
  N-Acetylornithine => L-Ornithine. N-Acetylornithine + H2O <=> Acetate + L-Ornithine (R00669, EC 3.5.1.16). Catalysed by acetylornithine deacetylase: HALDL1_02545, HALDL1_03125.
  Links 2-Oxoglutarate + L-Phenylalanine and L-Glutamate + Phenylpyruvate. L-Phenylalanine + 2-Oxoglutarate <=> Phenylpyruvate + L-Glutamate (R00694, EC 2.6.1.1). Catalysed by aspartate aminotransferase: HALDL1_05975, HALDL1_06655, HALDL1_07340.
  Links 2-Oxoglutarate + L-Tyrosine and L-Glutamate + 3-(4-Hydroxyphenyl)pyruvate. L-Tyrosine + 2-Oxoglutarate <=> 3-(4-Hydroxyphenyl)pyruvate + L-Glutamate (R00734, EC 2.6.1.1). Catalysed by aspartate aminotransferase: HALDL1_05975, HALDL1_06655, HALDL1_07340.
  2-Oxoglutarate => Succinyl-CoA. 2 Reduced ferredoxin + Succinyl-CoA + CO2 + 2 H+ <=> 2 Oxidized ferredoxin + 2-Oxoglutarate + CoA (R01197, EC 1.2.7.11, 1.2.7.3). Catalysed by 2-oxoglutarate/2-oxoacid ferredoxin oxidoreductase subunit alpha: HALDL1_06500; 2-oxoglutarate/2-oxoacid ferredoxin oxidoreductase subunit beta: HALDL1_06495.
  2-Oxoglutarate => Succinyl-CoA. 2-Oxoglutarate + CoA + NAD+ <=> Succinyl-CoA + CO2 + NADH + H+ (R08549, EC 1.2.1.105). Catalysed by dihydrolipoyl dehydrogenase: HALDL1_02400, HALDL1_04660.
  2-Oxoadipate => Glutaryl-CoA. 2-Oxoadipate + CoA + NAD+ <=> Glutaryl-CoA + CO2 + NADH + H+ (R01933, EC 1.2.1.-). Catalysed by dihydrolipoyl dehydrogenase: HALDL1_02400, HALDL1_04660.
  Pyruvate => Acetyl-CoA. Pyruvate + CoA + NAD+ <=> Acetyl-CoA + CO2 + NADH + H+ (R00209, EC 1.2.1.104). Catalysed by pyruvate dehydrogenase E1 component subunit alpha: HALDL1_02415, HALDL1_08745, HALDL1_11250, HALDL1_14615; pyruvate dehydrogenase E1 component subunit beta: HALDL1_02410, HALDL1_08750, HALDL1_11245; dihydrolipoyl dehydrogenase: HALDL1_02400, HALDL1_04660; pyruvate dehydrogenase E2 component (dihydrolipoyllysine-residue acetyltransferase): HALDL1_02405, HALDL1_11240.
  Pyruvate => Acetyl-CoA. 2 Reduced ferredoxin + Acetyl-CoA + CO2 + 2 H+ <=> 2 Oxidized ferredoxin + Pyruvate + CoA (R01196, EC 1.2.7.1, 1.2.7.11). Catalysed by pyruvate ferredoxin oxidoreductase alpha subunit: HALDL1_11590; pyruvate ferredoxin oxidoreductase beta subunit: HALDL1_11585; 2-oxoglutarate/2-oxoacid ferredoxin oxidoreductase subunit alpha: HALDL1_06500; 2-oxoglutarate/2-oxoacid ferredoxin oxidoreductase subunit beta: HALDL1_06495.
  3-Methyl-2-oxobutanoic acid => 2-Methylpropanoyl-CoA. 3-Methyl-2-oxobutanoic acid + CoA + NAD+ <=> 2-Methylpropanoyl-CoA + CO2 + NADH + H+ (R01210, EC 1.2.1.25). Catalysed by dihydrolipoyl dehydrogenase: HALDL1_02400, HALDL1_04660.
  2-Oxobutanoate => Propanoyl-CoA. 2 Oxidized ferredoxin + 2-Oxobutanoate + CoA <=> 2 Reduced ferredoxin + Propanoyl-CoA + CO2 + 2 H+ (R01199, EC 1.2.7.1). Catalysed by pyruvate ferredoxin oxidoreductase alpha subunit: HALDL1_11590; pyruvate ferredoxin oxidoreductase beta subunit: HALDL1_11585.
  2-Oxobutanoate <=> (S)-2-Aminobutanoate. (S)-2-Aminobutanoate + 2-Oxoglutarate <=> 2-Oxobutanoate + L-Glutamate (R10991, EC 2.6.1.42). Catalysed by branched-chain amino acid aminotransferase: HALDL1_06075, HALDL1_15510.
  (S)-3-Methyl-2-oxopentanoic acid => (S)-2-Methylbutanoyl-CoA. (S)-3-Methyl-2-oxopentanoic acid + CoA + NAD+ <=> (S)-2-Methylbutanoyl-CoA + CO2 + NADH + H+ (R03171, EC 1.2.1.25). Catalysed by dihydrolipoyl dehydrogenase: HALDL1_02400, HALDL1_04660.
  Oxaloacetate <=> L-Aspartate. L-Aspartate + 2-Oxoglutarate <=> Oxaloacetate + L-Glutamate (R00355, EC 2.6.1.1). Catalysed by aspartate aminotransferase: HALDL1_05975, HALDL1_06655, HALDL1_07340.
  alpha-Isopropylmalate => (2R,3S)-3-Isopropylmalate. (2R,3S)-3-Isopropylmalate <=> alpha-Isopropylmalate (R10170, EC 4.2.1.33). Catalysed by 3-isopropylmalate/(R)-2-methylmalate dehydratase large subunit: HALDL1_13995; 3-isopropylmalate/(R)-2-methylmalate dehydratase small subunit: HALDL1_14000.
  (2R,3S)-3-Isopropylmalate => 4-Methyl-2-oxopentanoate. (2R,3S)-3-Isopropylmalate + NAD+ <=> 4-Methyl-2-oxopentanoate + CO2 + NADH + H+ (R10052, EC 1.1.1.85). Catalysed by 3-isopropylmalate dehydrogenase: HALDL1_14005.
  4-Methyl-2-oxopentanoate <=> L-Leucine. L-Leucine + 2-Oxoglutarate <=> 4-Methyl-2-oxopentanoate + L-Glutamate (R01090, EC 2.6.1.42). Catalysed by branched-chain amino acid aminotransferase: HALDL1_06075, HALDL1_15510.
  4-Methyl-2-oxopentanoate => 3-Methylbutanoyl-CoA. 4-Methyl-2-oxopentanoate + CoA + NAD+ <=> 3-Methylbutanoyl-CoA + CO2 + NADH + H+ (R01651, EC 1.2.1.25). Catalysed by dihydrolipoyl dehydrogenase: HALDL1_02400, HALDL1_04660.
  L-Alanine <=> Pyruvate. L-Alanine + Glyoxylate <=> Pyruvate + Glycine (R00369, EC 2.6.1.44). Catalysed by alanine-glyoxylate transaminase / serine-glyoxylate transaminase / serine-pyruvate transaminase: HALDL1_12465.
  2-(2'-Methylthio)ethylmalic acid <=> 3-(2'-Methylthio)ethylmalic acid (R08620, EC 4.2.1.170). Catalysed by 3-isopropylmalate/(R)-2-methylmalate dehydratase large subunit: HALDL1_13995.
  Links 2-Oxo-5-methylthiopentanoic acid and Homomethionine. 2-Oxo-5-methylthiopentanoic acid + L-Amino acid <=> Homomethionine + 2-Oxo acid (R08622, EC 2.6.1.-). Catalysed by branched-chain amino acid aminotransferase: HALDL1_06075, HALDL1_15510.
  2-(3'-Methylthio)propylmalic acid <=> 3-(3'-Methylthio)propylmalic acid (R08624, EC 4.2.1.170). Catalysed by 3-isopropylmalate/(R)-2-methylmalate dehydratase large subunit: HALDL1_13995.
  Links 2-Oxo-6-methylthiohexanoic acid and Dihomomethionine. 2-Oxo-6-methylthiohexanoic acid + L-Amino acid <=> Dihomomethionine + 2-Oxo acid (R08626, EC 2.6.1.-). Catalysed by branched-chain amino acid aminotransferase: HALDL1_06075, HALDL1_15510.
  2-(4'-Methylthio)butylmalic acid <=> 3-(4'-Methylthio)butylmalic acid (R08628, EC 4.2.1.170). Catalysed by 3-isopropylmalate/(R)-2-methylmalate dehydratase large subunit: HALDL1_13995.
  2-(5'-Methylthio)pentylmalic acid <=> 3-(5'-Methylthio)pentylmalic acid (R08634, EC 4.2.1.170). Catalysed by 3-isopropylmalate/(R)-2-methylmalate dehydratase large subunit: HALDL1_13995.
  2-(6'-Methylthio)hexylmalic acid <=> 3-(6'-Methylthio)hexylmalic acid (R08641, EC 4.2.1.170). Catalysed by 3-isopropylmalate/(R)-2-methylmalate dehydratase large subunit: HALDL1_13995.
  2-(7'-Methylthio)heptylmalic acid <=> 3-(7'-Methylthio)heptylmalic acid (R08645, EC 4.2.1.170). Catalysed by 3-isopropylmalate/(R)-2-methylmalate dehydratase large subunit: HALDL1_13995.

The pathway described above: 2-Oxocarboxylic acid metabolism - Halobacterium sp. DL1
KEGG pathway hdl01210
Class: Pathway map

Modules complete in this genome
  Valine/isoleucine biosynthesis, pyruvate => valine / 2-oxobutanoate => isoleucine (M00019)
  Citrate cycle, first carbon oxidation, oxaloacetate => 2-oxoglutarate (M00010)
  Citrate cycle, second carbon oxidation, 2-oxoglutarate => oxaloacetate (M00011)
  Ornithine biosynthesis, mediated by LysW, glutamate => ornithine (M00763)
  Isoleucine biosynthesis, pyruvate => 2-oxobutanoate (M00535)
  Leucine biosynthesis, 2-oxoisovalerate => 2-oxoisocaproate (M00432)
  Pyruvate oxidation, pyruvate => acetyl-CoA (M00307)
